Methylglyoxal Metabolism in an organism or community that the file does not name
Subsystem of iDT1294Photo (wasd-2025/PNSB), a genome-scale metabolic model of an organism or community that the file does not name. It holds 5 reactions and 5 genes.
The model file names no subsystems; reactions are grouped by the subsystem or pathway that their identifiers have in BiGG, VMH, KEGG or MetaCyc, so a group may be only a fragment of its pathway.

- Dihydroxyacetone phosphate => Phosphate + Methylglyoxal in the unknown. Methylglyoxal synthase (EC 4.2.3.3), no gene assigned.
- Methylglyoxal + Reduced glutathione <=> (R)-S-Lactoylglutathione in the unknown. Lactoylglutathione lyase (EC 4.4.1.5), encoded by RPE_RS14670.
- H2O + (R)-S-Lactoylglutathione => D-Lactate + H+ + Reduced glutathione in the unknown. Hydroxyacylglutathione hydrolase (EC 3.1.2.6), encoded by RPE_RS00825.
- H+ + Methylglyoxal + NADPH => NADP+ + Acetol cytosol in the unknown. Aldose reductase (methylglyoxal) (EC 1.1.1, 1.1.1.-), encoded by RPE_RS11930.
- NADH + H+ + Methylglyoxal => NAD+ + Acetol cytosol in the unknown. Aldose reductase (methylglyoxal) (nadh), encoded by RPE_RS10450 or RPE_RS20895.

Genes: RPE_RS00825, RPE_RS14670, RPE_RS11930, RPE_RS10450, RPE_RS20895